Reactions with no subsystem in Campylobacter jejuni subsp. jejuni (part 1 of 3)
Subsystem of Campylobacter_jejuni_subsp._jejuni_84-25_SEED_model (yw595/SEED), a genome-scale metabolic model of Campylobacter jejuni subsp. jejuni. It holds 458 reactions and 180 genes.

1. L-methionine S-oxide transport via ABC system
   H2O [cytosol] + ATP [cytosol] + L-Methionine S-oxide [extracellular] => ADP [cytosol] + Phosphate [cytosol] + H+ [cytosol] + L-Methionine S-oxide [cytosol]
   Genes: (peg.1196 and peg.575 and peg.576) or (peg.575 and peg.576 and peg.577) or (peg.575 and peg.576 and peg.578) or (peg.575 and peg.576 and peg.579)

2. L-methionine:oxidized-thioredoxin S-oxidoreductase, EC 1.8.4.13
   H2O + L-Methionine + trdox <=> L-Methionine S-oxide + trdrd  (cytosol)
   Genes: peg.1547

3. Ribonucleotide reductase: GDP, EC 1.17.4.1
   GDP + trdrd => H2O + dGDP + trdox  (cytosol)
   Genes: (peg.380) or (peg.44)

4. ATP:nucleoside-diphosphate phosphatransferase, EC 2.7.4.6
   ATP + dGDP <=> ADP + dGTP  (cytosol)
   Genes: peg.229

5. Biomass
   34.7965 H2O + 40.1701 ATP + 0.00594512 NAD + 0.00594512 NADP + 0.00594512 CoA + 0.00594512 FAD + 0.00594512 Pyridoxal phosphate + 0.00594512 S-Adenosyl-L-methionine + 0.256013 L-Glutamate + 0.00594512 Mn2+ + 0.595803 Glycine + 0.00594512 Zn2+ + 0.500058 L-Alanine + 0.209101 GTP + 0.333546 L-Lysine + 0.234679 L-Aspartate + 0.00594512 Sulfate + 0.288275 L-Arginine + 0.129877 CTP + 0.256013 L-Glutamine + 0.209702 L-Serine + 0.00594512 Cu2+ + 0.149341 L-Methionine + 0.140267 UTP + 0.00594512 Ca2+ + 0.0551573 L-Tryptophan + 0.180562 L-Phenylalanine + 0.134251 L-Tyrosine + 0.0889802 L-Cysteine + 0.00594512 Cl- + 0.438657 L-Leucine + 0.0163454 dATP + 0.0926226 L-Histidine + 0.215426 L-Proline + 0.234679 L-Asparagine + 0.00594512 Co2+ + 0.411598 L-Valine + 0.246647 L-Threonine + 0.00594512 K+ + 0.00594512 Riboflavin + 0.00715181 dGTP + 0.00594512 Mg_Mg + 0.00594512 Spermidine + 0.282551 L-Isoleucine + 0.00715181 dCTP + 0.0163454 TTP + 0.0290879 Bactoprenyl diphosphate + 0.00594512 Fe2+ + 0.00594512 fe3 + 0.00594512 ACP + 0.00594512 2-Demethylmenaquinone 8 + 0.0290879 core oligosaccharide lipid A + 0.00594512 Menaquinone 8 + 0.020852 phosphatidylethanolamine dioctadecanoyl + 0.020852 Phosphatidylglycerol dioctadecanoyl + 0.0290879 Peptidoglycan polymer (n subunits) + 0.020852 Diisoheptadecanoylphosphatidylethanolamine + 0.020852 Dianteisoheptadecanoylphosphatidylethanolamine + 0.020852 Diisoheptadecanoylphosphatidylglycerol + 0.020852 Dianteisoheptadecanoylphosphatidylglycerol + Protein biosynthesis + DNA replication + RNA transcription => 40 ADP + 39.9941 Phosphate + 0.602388 PPi + 40 H+ + Biomass + 0.00594512 apo-ACP + 0.0290879 Peptidoglycan polymer (n-1 subunits)  (cytosol)
   Genes: UNIVERSAL

6. [Acyl-carrier-protein] 4'-pantetheine-phosphohydrolase, EC 3.1.4.14
   H2O + ACP <=> Phosphopantetheine + apo-ACP  (cytosol)
   Genes: GAPFILLING

7. Peptidoglycan subunit synthesis
   Undecaprenyl-diphospho-N-acetylmuramoyl--N-acetylglucosamine-L-ala-D-glu-meso-2-6-diaminopimeloyl-D-ala-D-ala + Peptidoglycan polymer (n-1 subunits) <=> Bactoprenyl diphosphate + Peptidoglycan polymer (n subunits)  (cytosol)
   Genes: peg.1672

8. Ribonucleotide reductase: ADP, EC 1.17.4.1
   ADP + trdrd => H2O + dADP + trdox  (cytosol)
   Genes: (peg.380) or (peg.44)

9. guanylate kinase (GMP:dATP), EC 2.7.4.8
   dATP + GMP <=> GDP + dADP  (cytosol)
   Genes: peg.1220

10. ATP:nucleoside-diphosphate phosphatransferase, EC 2.7.4.6
   ATP + dADP <=> ADP + dATP  (cytosol)
   Genes: peg.229

11. 2'-Deoxycytidine diphosphate:oxidized-thioredoxin 2'-oxidoreductase, EC 1.17.4.1
   CDP + trdrd => H2O + dCDP + trdox  (cytosol)
   Genes: (peg.380) or (peg.44)

12. 2'-Deoxyuridine 5'-diphosphate:oxidized-thioredoxin, EC 1.17.4.1
   UDP + trdrd => H2O + dUDP + trdox  (cytosol)
   Genes: (peg.380) or (peg.44)

13. ATP:dTMP phosphotransferase, EC 2.7.4.4
   ATP + dUMP <=> ADP + dUDP  (cytosol)
   Genes: peg.1123

14. hydrogen peroxide reductase (thioredoxin), EC 1.11.1.-
   H2O2 + trdrd => 2 H2O + trdox  (cytosol)
   Genes: peg.301

15. succinate dehyrdogenase
   FADH2 + Ubiquinone-8 => FAD + Ubiquinol-8  (cytosol)
   Genes: (peg.152 and peg.153) or (peg.1741 and peg.1742)

16. PIt8, EC 2.A.58.-.-
   Phosphate [extracellular] + 3 Na+_Na [extracellular] <=> Phosphate [cytosol] + 3 Na+_Na [cytosol]
   Genes: (peg.1657) or (peg.1658 and peg.1659)

17. Na+:proline symport
   L-Proline [extracellular] + Na+_Na [extracellular] <=> L-Proline [cytosol] + Na+_Na [cytosol]
   Genes: peg.843

18. EX_pro_L_e
   L-Proline [extracellular] <=> L-Proline [cytosol]
   Genes: (peg.399) or (peg.771)

19. L-proline transport in via proton symport
   H+ [extracellular] + L-Proline [extracellular] <=> H+ [cytosol] + L-Proline [cytosol]
   Genes: (peg.399) or (peg.771)

20. Proton sodium antiport
   H+ [cytosol] + Na+_Na [extracellular] <=> H+ [extracellular] + Na+_Na [cytosol]
   Genes: (peg.651) or (peg.652)

21. glycerol-3-phosphate acyltransferase (C14:1), EC 2.3.1.15
   Glycerol-3-phosphate + Tetradecenoyl-ACP => ACP + 1-tetradec-7-enoyl-sn-glycerol 3-phosphate  (cytosol)
   Genes: peg.204 and peg.232

22. 2-methylpropionyl-CoA:[acyl-carrier-protein] transferase, EC 2.3.1.0
   Isobutyryl-CoA + ACP <=> CoA + isobutyryl-ACP  (cytosol)
   Genes: peg.439

23. 2-methylpropionyl-ACP:malonyl-[acyl-carrier-protein] C-acyltransferase (decarboxylating), EC 2.3.1.0
   H+ + Malonyl-acyl-carrierprotein- + isobutyryl-ACP => CO2 + ACP + 4-methyl-3-oxo-pentanoyl-ACP  (cytosol)
   Genes: (peg.1041 and peg.1737) or (peg.1737 and peg.233)

24. 2-methylbutanoyl-CoA:[acyl-carrier-protein] transferase, EC 2.3.1.0
   2-Methylbutyryl-CoA + ACP <=> CoA + 2-methylbutyryl-ACP  (cytosol)
   Genes: peg.439

25. 4-methyl-3-oxo-hexanoyl-ACP:malonyl-[acyl-carrier-protein] C-acyltransferase (decarboxylating), EC 2.3.1.0
   H+ + Malonyl-acyl-carrierprotein- + 2-methylbutyryl-ACP => CO2 + ACP + 4-methyl-3-oxo-hexanoyl-ACP  (cytosol)
   Genes: (peg.1041 and peg.1737) or (peg.1737 and peg.233)

26. 3-methylbutanoyl-CoA:[acyl-carrier-protein] transferase, EC 2.3.1.0
   Isovaleryl-CoA + ACP <=> CoA + isovaleryl-ACP  (cytosol)
   Genes: peg.439

27. 3-methylbutanoyl-ACP:malonyl-[acyl-carrier-protein] C-acyltransferase (decarboxylating), EC 2.3.1.0
   H+ + Malonyl-acyl-carrierprotein- + isovaleryl-ACP => CO2 + ACP + 5-methyl-3-oxo-hexanoyl-ACP  (cytosol)
   Genes: (peg.1041 and peg.1737) or (peg.1737 and peg.233)

28. 14-methyl-pentadecanoyl-ACP:[acyl-carrier-protein] transferase, EC 2.3.1.0
   CoA + 14-methyl-pentadecanoyl-ACP <=> fa6coa + ACP  (cytosol)
   Genes: peg.439

29. isohexadecanoyl-1-acylglycerol-3-phosphate O-acyltransferase, EC 2.3.1.51
   fa6coa + 1-isohexadecanoyl-sn-glycerol 3-phosphate => CoA + 1,2-diisohexadecanoyl-sn-glycerol 3-phosphate  (cytosol)
   Genes: peg.1664

30. isohexadecanoyl-phosphatidate cytidylyltransferase, EC 2.7.7.41
   CTP + 1,2-diisohexadecanoyl-sn-glycerol 3-phosphate <=> PPi + CDP-1,2-diisohexadecanoylglycerol  (cytosol)
   Genes: peg.1005

31. isohexadecanoyl-CDPdiacylglycerol:sn-glycerol-3-phosphate 3-phosphatidyltransferase, EC 2.7.8.5
   Glycerol-3-phosphate + CDP-1,2-diisohexadecanoylglycerol <=> CMP + Diisohexadecanoylphosphatidylglycerophosphate  (cytosol)
   Genes: peg.1329

32. isohexadecanoyl-Phosphatidylglycerophosphate phosphohydrolase, EC 3.1.3.27
   H2O + Diisohexadecanoylphosphatidylglycerophosphate => Phosphate + H+ + Diisohexadecanoylphosphatidylglycerol  (cytosol)
   Genes: peg.728

33. isohexadecanoyl-CDPdiacylglycerol-serine O-phosphatidyltransferase, EC 2.7.8.8
   L-Serine + CDP-1,2-diisohexadecanoylglycerol => CMP + H+ + Diisohexadecanoylphosphatidylserine  (cytosol)
   Genes: peg.1279

34. isohexadecanoyl-phosphatidylserine decarboxylase, EC 4.1.1.65
   2 H+ + Diisohexadecanoylphosphatidylserine <=> CO2 + Diisohexadecanoylphosphatidylethanolamine  (cytosol)
   Genes: peg.504

35. isohexadecanoyl-Diacylglycerol kinase, EC 2.7.1.107
   ATP + 1,2-Diisohexadecanoyl-sn-glycerol <=> ADP + 1,2-diisohexadecanoyl-sn-glycerol 3-phosphate  (cytosol)
   Genes: peg.406

36. isohexadecanoyl-glycerol-3-phosphate O-acyltransferase, EC 2.3.1.15
   Glycerol-3-phosphate + fa6coa => CoA + 1-isohexadecanoyl-sn-glycerol 3-phosphate  (cytosol)
   Genes: peg.204 and peg.232

37. 12-methyl-tridecanoyl-ACP:[acyl-carrier-protein] transferase, EC 2.3.1.0
   CoA + 12-methyl-tridecanoyl-ACP <=> fa1coa + ACP  (cytosol)
   Genes: peg.439

38. isotetradecanoyl-glycerol-3-phosphate O-acyltransferase, EC 2.3.1.15
   Glycerol-3-phosphate + fa1coa => CoA + 1-isotetradecanoyl-sn-glycerol 3-phosphate  (cytosol)
   Genes: peg.204 and peg.232

39. isotetradecanoyl-1-acylglycerol-3-phosphate O-acyltransferase, EC 2.3.1.51
   fa1coa + 1-isotetradecanoyl-sn-glycerol 3-phosphate => CoA + 1,2-diisotetradecanoyl-sn-glycerol 3-phosphate  (cytosol)
   Genes: peg.1664

40. isotetradecanoyl-Diacylglycerol kinase, EC 2.7.1.107
   ATP + 1,2-Diisotetradecanoyl-sn-glycerol <=> ADP + 1,2-diisotetradecanoyl-sn-glycerol 3-phosphate  (cytosol)
   Genes: peg.406

41. isotetradecanoyl-phosphatidate cytidylyltransferase, EC 2.7.7.41
   CTP + 1,2-diisotetradecanoyl-sn-glycerol 3-phosphate <=> PPi + CDP-1,2-diisotetradecanoylglycerol  (cytosol)
   Genes: peg.1005

42. isotetradecanoyl-CDPdiacylglycerol-serine O-phosphatidyltransferase, EC 2.7.8.8
   L-Serine + CDP-1,2-diisotetradecanoylglycerol => CMP + H+ + Diisotetradecanoylphosphatidylserine  (cytosol)
   Genes: peg.1279

43. isotetradecanoyl-phosphatidylserine decarboxylase, EC 4.1.1.65
   2 H+ + Diisotetradecanoylphosphatidylserine <=> CO2 + Diisotetradecanoylphosphatidylethanolamine  (cytosol)
   Genes: peg.504

44. isotetradecanoyl-CDPdiacylglycerol:sn-glycerol-3-phosphate 3-phosphatidyltransferase, EC 2.7.8.5
   Glycerol-3-phosphate + CDP-1,2-diisotetradecanoylglycerol <=> CMP + Diisotetradecanoylphosphatidylglycerophosphate  (cytosol)
   Genes: peg.1329

45. isotetradecanoyl-Phosphatidylglycerophosphate phosphohydrolase, EC 3.1.3.27
   H2O + Diisotetradecanoylphosphatidylglycerophosphate => Phosphate + H+ + Diisotetradecanoylphosphatidylglycerol  (cytosol)
   Genes: peg.728

46. tetradecanoyl-ACP:[acyl-carrier-protein] transferase, EC 2.3.1.1
   CoA + Myristoyl-ACP <=> Myristoyl-CoA + ACP  (cytosol)
   Genes: peg.439

47. myristoyl-glycerol-3-phosphate O-acyltransferase, EC 2.3.1.15
   Glycerol-3-phosphate + Myristoyl-CoA => CoA + 1-tetradecanoyl-sn-glycerol 3-phosphate  (cytosol)
   Genes: peg.204 and peg.232

48. 1-tetradecanoyl-sn-glycerol 3-phosphate O-acyltransferase (n-C14:0), EC 2.3.1.51
   Myristoyl-ACP + 1-tetradecanoyl-sn-glycerol 3-phosphate => ACP + 1,2-ditetradecanoyl-sn-glycerol 3-phosphate  (cytosol)
   Genes: peg.1664

49. hexadecanoyl-ACP:[acyl-carrier-protein] transferase, EC 2.3.1.2
   CoA + hexadecanoyl-acp <=> Palmitoyl-CoA + ACP  (cytosol)
   Genes: peg.439

50. palmitoyl-glycerol-3-phosphate O-acyltransferase, EC 2.3.1.15
   Glycerol-3-phosphate + Palmitoyl-CoA => CoA + 1-hexadecanoyl-sn-glycerol 3-phosphate  (cytosol)
   Genes: peg.204 and peg.232

51. palmitoyl-1-acylglycerol-3-phosphate O-acyltransferase, EC 2.3.1.51
   Palmitoyl-CoA + 1-hexadecanoyl-sn-glycerol 3-phosphate => CoA + 1,2-dihexadecanoyl-sn-glycerol 3-phosphate  (cytosol)
   Genes: peg.1664

52. diacylglycerol kinase (n-C16:0), EC 2.7.1.107
   ATP + 1,2-Diacyl-sn-glycerol dihexadecanoyl <=> ADP + 1,2-dihexadecanoyl-sn-glycerol 3-phosphate  (cytosol)
   Genes: peg.406

53. CDP-diacylglycerol synthetase (n-C16:0), EC 2.7.7.41
   CTP + 1,2-dihexadecanoyl-sn-glycerol 3-phosphate <=> PPi + CDP-1,2-dihexadecanoylglycerol  (cytosol)
   Genes: peg.1005

54. Phosphatidylserine syntase (n-C16:0), EC 2.7.8.8
   L-Serine + CDP-1,2-dihexadecanoylglycerol => CMP + H+ + phosphatidylserine dihexadecanoyl  (cytosol)
   Genes: peg.1279

55. Phosphatidylserine decarboxylase (n-C16:0), EC 4.1.1.65
   2 H+ + phosphatidylserine dihexadecanoyl <=> CO2 + phosphatidylethanolamine dihexadecanoyl  (cytosol)
   Genes: peg.504

56. Phospholipase A1 (phosphatidylethanolamine, n-C16:0) (periplasm), EC 3.1.1.32
   H2O + phosphatidylethanolamine dihexadecanoyl <=> H+ + Palmitate + 2-Acyl-sn-glycero-3-phosphoethanolamine (n-C16:0)  (cytosol)
   Genes: peg.993

57. Phospholipase A1 (phosphatidylglycerol, n-C16:0) (periplasm), EC 3.1.1.32
   H2O + Phosphatidylglycerol dihexadecanoyl <=> H+ + Palmitate + 2-Acyl-sn-glycero-3-phosphoglycerol hexadecanoyl  (cytosol)
   Genes: peg.993

58. Phospholipase A1 (phosphatidate, n-C16:0) (periplasm), EC 3.1.1.32
   H2O + 1,2-dihexadecanoyl-sn-glycerol 3-phosphate <=> H+ + Palmitate + 2-hexadecanoyl-sn-glycerol 3-phosphate  (cytosol)
   Genes: peg.993

59. Phospholipase A2 (phosphatidylglycerol, n-C16:0) (periplasm), EC 3.1.1.4
   H2O + Phosphatidylglycerol dihexadecanoyl <=> H+ + Palmitate + 1-Acyl-sn-glycero-3-phosphoglycerol hexadecanoyl  (cytosol)
   Genes: peg.993

60. Phospholipase A2 (phosphatidate, n-C16:0) (periplasm), EC 3.1.1.4
   H2O + 1,2-dihexadecanoyl-sn-glycerol 3-phosphate <=> H+ + Palmitate + 1-hexadecanoyl-sn-glycerol 3-phosphate  (cytosol)
   Genes: peg.993

61. Phospholipase A2 (phosphatidylethanolamine, n-C16:0) (periplasm), EC 3.1.1.4
   H2O + phosphatidylethanolamine dihexadecanoyl <=> H+ + Palmitate + 1-Acyl-sn-glycero-3-phosphoethanolamine hexadecanoyl  (cytosol)
   Genes: peg.993

62. 1-hexadecanoyl-sn-glycerol 3-phosphate O-acyltransferase (n-C16:0), EC 2.3.1.51
   Palmitoyl-ACP + 1-hexadecanoyl-sn-glycerol 3-phosphate => ACP + 1,2-dihexadecanoyl-sn-glycerol 3-phosphate  (cytosol)
   Genes: peg.1664

63. 13-methyl-tetra-decanoyl-ACP:[acyl-carrier-protein] transferase, EC 2.3.1.0
   CoA + 13-methyl-tetra-decanoyl-ACP <=> fa3coa + ACP  (cytosol)
   Genes: peg.439

64. isopentadecanoyl-1-acylglycerol-3-phosphate O-acyltransferase, EC 2.3.1.51
   fa3coa + 1-isopentadecanoyl-sn-glycerol 3-phosphate => CoA + 1,2-diisopentadecanoyl-sn-glycerol 3-phosphate  (cytosol)
   Genes: peg.1664

65. isopentadecanoyl-Diacylglycerol kinase, EC 2.7.1.107
   ATP + 1,2-Diisopentadecanoyl-sn-glycerol <=> ADP + 1,2-diisopentadecanoyl-sn-glycerol 3-phosphate  (cytosol)
   Genes: peg.406

66. isopentadecanoyl-phosphatidate cytidylyltransferase, EC 2.7.7.41
   CTP + 1,2-diisopentadecanoyl-sn-glycerol 3-phosphate <=> PPi + CDP-1,2-diisopentadecanoylglycerol  (cytosol)
   Genes: peg.1005

67. isopentadecanoyl-CDPdiacylglycerol:sn-glycerol-3-phosphate 3-phosphatidyltransferase, EC 2.7.8.5
   Glycerol-3-phosphate + CDP-1,2-diisopentadecanoylglycerol <=> CMP + Diisopentadecanoylphosphatidylglycerophosphate  (cytosol)
   Genes: peg.1329

68. isopentadecanoyl-Phosphatidylglycerophosphate phosphohydrolase, EC 3.1.3.27
   H2O + Diisopentadecanoylphosphatidylglycerophosphate => Phosphate + H+ + Diisopentadecanoylphosphatidylglycerol  (cytosol)
   Genes: peg.728

69. isopentadecanoyl-CDPdiacylglycerol-serine O-phosphatidyltransferase, EC 2.7.8.8
   L-Serine + CDP-1,2-diisopentadecanoylglycerol => CMP + H+ + Diisopentadecanoylphosphatidylserine  (cytosol)
   Genes: peg.1279

70. isopentadecanoyl-phosphatidylserine decarboxylase, EC 4.1.1.65
   2 H+ + Diisopentadecanoylphosphatidylserine <=> CO2 + Diisopentadecanoylphosphatidylethanolamine  (cytosol)
   Genes: peg.504

71. isopentadecanoyl-glycerol-3-phosphate O-acyltransferase, EC 2.3.1.15
   Glycerol-3-phosphate + fa3coa => CoA + 1-isopentadecanoyl-sn-glycerol 3-phosphate  (cytosol)
   Genes: peg.204 and peg.232

72. 14-methyl-hexa-decanoyl-ACP:[acyl-carrier-protein] transferase, EC 2.3.1.0
   CoA + 14-methyl-hexa-decanoyl-ACP <=> fa12coa + ACP  (cytosol)
   Genes: peg.439

73. anteisoheptadecanoyl-1-acylglycerol-3-phosphate O-acyltransferase, EC 2.3.1.51
   fa12coa + 1-anteisoheptadecanoyl-sn-glycerol 3-phosphate => CoA + 1,2-dianteisoheptadecanoyl-sn-glycerol 3-phosphate  (cytosol)
   Genes: peg.1664

74. anteisoheptadecanoyl-Diacylglycerol kinase, EC 2.7.1.107
   ATP + 1,2-Dianteisoheptadecanoyl-sn-glycerol <=> ADP + 1,2-dianteisoheptadecanoyl-sn-glycerol 3-phosphate  (cytosol)
   Genes: peg.406

75. anteisoheptadecanoyl-phosphatidate cytidylyltransferase, EC 2.7.7.41
   CTP + 1,2-dianteisoheptadecanoyl-sn-glycerol 3-phosphate <=> PPi + CDP-1,2-dianteisoheptadecanoylglycerol  (cytosol)
   Genes: peg.1005

76. anteisoheptadecanoyl-CDPdiacylglycerol-serine O-phosphatidyltransferase, EC 2.7.8.8
   L-Serine + CDP-1,2-dianteisoheptadecanoylglycerol => CMP + H+ + Dianteisoheptadecanoylphosphatidylserine  (cytosol)
   Genes: peg.1279

77. anteisoheptadecanoyl-phosphatidylserine decarboxylase, EC 4.1.1.65
   2 H+ + Dianteisoheptadecanoylphosphatidylserine <=> CO2 + Dianteisoheptadecanoylphosphatidylethanolamine  (cytosol)
   Genes: peg.504

78. anteisoheptadecanoyl-CDPdiacylglycerol:sn-glycerol-3-phosphate 3-phosphatidyltransferase, EC 2.7.8.5
   Glycerol-3-phosphate + CDP-1,2-dianteisoheptadecanoylglycerol <=> CMP + Dianteisoheptadecanoylphosphatidylglycerophosphate  (cytosol)
   Genes: peg.1329

79. anteisoheptadecanoyl-Phosphatidylglycerophosphate phosphohydrolase, EC 3.1.3.27
   H2O + Dianteisoheptadecanoylphosphatidylglycerophosphate => Phosphate + H+ + Dianteisoheptadecanoylphosphatidylglycerol  (cytosol)
   Genes: peg.728

80. anteisoheptadecanoyl-glycerol-3-phosphate O-acyltransferase, EC 2.3.1.15
   Glycerol-3-phosphate + fa12coa => CoA + 1-anteisoheptadecanoyl-sn-glycerol 3-phosphate  (cytosol)
   Genes: peg.204 and peg.232

81. 12-methyl-tetra-decanoyl-ACP:[acyl-carrier-protein] transferase, EC 2.3.1.0
   CoA + 12-methyl-tetra-decanoyl-ACP <=> fa4coa + ACP  (cytosol)
   Genes: peg.439

82. anteisopentadecanoyl-glycerol-3-phosphate O-acyltransferase, EC 2.3.1.15
   Glycerol-3-phosphate + fa4coa => CoA + 1-anteisopentadecanoyl-sn-glycerol 3-phosphate  (cytosol)
   Genes: peg.204 and peg.232

83. anteisopentadecanoyl-1-acylglycerol-3-phosphate O-acyltransferase, EC 2.3.1.51
   fa4coa + 1-anteisopentadecanoyl-sn-glycerol 3-phosphate => CoA + 1,2-dianteisopentadecanoyl-sn-glycerol 3-phosphate  (cytosol)
   Genes: peg.1664

84. anteisopentadecanoyl-Diacylglycerol kinase, EC 2.7.1.107
   ATP + 1,2-Dianteisopentadecanoyl-sn-glycerol <=> ADP + 1,2-dianteisopentadecanoyl-sn-glycerol 3-phosphate  (cytosol)
   Genes: peg.406

85. anteisopentadecanoyl-phosphatidate cytidylyltransferase, EC 2.7.7.41
   CTP + 1,2-dianteisopentadecanoyl-sn-glycerol 3-phosphate <=> PPi + CDP-1,2-dianteisopentadecanoylglycerol  (cytosol)
   Genes: peg.1005

86. anteisopentadecanoyl-CDPdiacylglycerol-serine O-phosphatidyltransferase, EC 2.7.8.8
   L-Serine + CDP-1,2-dianteisopentadecanoylglycerol => CMP + H+ + Dianteisopentadecanoylphosphatidylserine  (cytosol)
   Genes: peg.1279

87. anteisopentadecanoyl-phosphatidylserine decarboxylase, EC 4.1.1.65
   2 H+ + Dianteisopentadecanoylphosphatidylserine <=> CO2 + Dianteisopentadecanoylphosphatidylethanolamine  (cytosol)
   Genes: peg.504

88. anteisopentadecanoyl-CDPdiacylglycerol:sn-glycerol-3-phosphate 3-phosphatidyltransferase, EC 2.7.8.5
   Glycerol-3-phosphate + CDP-1,2-dianteisopentadecanoylglycerol <=> CMP + Dianteisopentadecanoylphosphatidylglycerophosphate  (cytosol)
   Genes: peg.1329

89. anteisopentadecanoyl-Phosphatidylglycerophosphate phosphohydrolase, EC 3.1.3.27
   H2O + Dianteisopentadecanoylphosphatidylglycerophosphate => Phosphate + H+ + Dianteisopentadecanoylphosphatidylglycerol  (cytosol)
   Genes: peg.728

90. 15-methyl-hexa-decanoyl-ACP:[acyl-carrier-protein] transferase, EC 2.3.1.0
   CoA + 15-methyl-hexa-decanoyl-ACP <=> fa11coa + ACP  (cytosol)
   Genes: peg.439

91. isoheptadecanoyl-1-acylglycerol-3-phosphate O-acyltransferase, EC 2.3.1.51
   fa11coa + 1-isoheptadecanoyl-sn-glycerol 3-phosphate => CoA + 1,2-diisoheptadecanoyl-sn-glycerol 3-phosphate  (cytosol)
   Genes: peg.1664

92. isoheptadecanoyl-phosphatidate cytidylyltransferase, EC 2.7.7.41
   CTP + 1,2-diisoheptadecanoyl-sn-glycerol 3-phosphate <=> PPi + CDP-1,2-diisoheptadecanoylglycerol  (cytosol)
   Genes: peg.1005

93. isoheptadecanoyl-CDPdiacylglycerol:sn-glycerol-3-phosphate 3-phosphatidyltransferase, EC 2.7.8.5
   Glycerol-3-phosphate + CDP-1,2-diisoheptadecanoylglycerol <=> CMP + Diisoheptadecanoylphosphatidylglycerophosphate  (cytosol)
   Genes: peg.1329

94. isoheptadecanoyl-Phosphatidylglycerophosphate phosphohydrolase, EC 3.1.3.27
   H2O + Diisoheptadecanoylphosphatidylglycerophosphate => Phosphate + H+ + Diisoheptadecanoylphosphatidylglycerol  (cytosol)
   Genes: peg.728

95. isoheptadecanoyl-CDPdiacylglycerol-serine O-phosphatidyltransferase, EC 2.7.8.8
   L-Serine + CDP-1,2-diisoheptadecanoylglycerol => CMP + H+ + Diisoheptadecanoylphosphatidylserine  (cytosol)
   Genes: peg.1279

96. isoheptadecanoyl-phosphatidylserine decarboxylase, EC 4.1.1.65
   2 H+ + Diisoheptadecanoylphosphatidylserine <=> CO2 + Diisoheptadecanoylphosphatidylethanolamine  (cytosol)
   Genes: peg.504

97. isoheptadecanoyl-Diacylglycerol kinase, EC 2.7.1.107
   ATP + 1,2-Diisoheptadecanoyl-sn-glycerol <=> ADP + 1,2-diisoheptadecanoyl-sn-glycerol 3-phosphate  (cytosol)
   Genes: peg.406

98. isoheptadecanoyl-glycerol-3-phosphate O-acyltransferase, EC 2.3.1.15
   Glycerol-3-phosphate + fa11coa => CoA + 1-isoheptadecanoyl-sn-glycerol 3-phosphate  (cytosol)
   Genes: peg.204 and peg.232

99. stearyl-ACP:[acyl-carrier-protein] transferase, EC 2.3.1.3
   CoA + Octodecanoyl-ACP <=> strcoa + ACP  (cytosol)
   Genes: peg.439

100. stearoyl-1-acylglycerol-3-phosphate O-acyltransferase, EC 2.3.1.51
   strcoa + 1-octadecanoyl-sn-glycerol 3-phosphate => CoA + 1,2-dioctadecanoyl-sn-glycerol 3-phosphate  (cytosol)
   Genes: peg.1664

101. Phospholipase A2 (phosphatidate, n-C18:0) (periplasm), EC 3.1.1.4
   H2O + 1,2-dioctadecanoyl-sn-glycerol 3-phosphate <=> H+ + ocdca + 1-octadecanoyl-sn-glycerol 3-phosphate  (cytosol)
   Genes: peg.993

102. Phospholipase A2 (phosphatidylglycerol, n-C18:0) (periplasm), EC 3.1.1.4
   H2O + Phosphatidylglycerol dioctadecanoyl <=> H+ + ocdca + 1-Acyl-sn-glycero-3-phosphoglycerol octadecanoyl  (cytosol)
   Genes: peg.993

103. Phospholipase A1 (phosphatidate, n-C18:0) (periplasm), EC 3.1.1.32
   H2O + 1,2-dioctadecanoyl-sn-glycerol 3-phosphate <=> H+ + ocdca + 2-octadecanoyl-sn-glycerol 3-phosphate  (cytosol)
   Genes: peg.993

104. Phospholipase A1 (phosphatidylglycerol, n-C18:0) (periplasm), EC 3.1.1.32
   H2O + Phosphatidylglycerol dioctadecanoyl <=> H+ + ocdca + 2-Acyl-sn-glycero-3-phosphoglycerol octadecanoyl  (cytosol)
   Genes: peg.993

105. Phospholipase A1 (phosphatidylethanolamine, n-C18:0) (periplasm), EC 3.1.1.32
   H2O + phosphatidylethanolamine dioctadecanoyl <=> H+ + ocdca + 2-Acyl-sn-glycero-3-phosphoethanolamine (n-C18:0)  (cytosol)
   Genes: peg.993

106. Phospholipase A2 (phosphatidylethanolamine, n-C18:0) (periplasm), EC 3.1.1.4
   H2O + phosphatidylethanolamine dioctadecanoyl <=> 3 H+ + ocdca + L-2-Lysophosphatidylethanolamine  (cytosol)
   Genes: peg.993

107. Phospholipase A2 (phosphatidylethanolamine, n-C18:1) (periplasm), EC 3.1.1.4
   H2O + phosphatidylethanolamine dioctadec-11-enoyl <=> H+ + L-2-Lysophosphatidylethanolamine + octadecenoate  (cytosol)
   Genes: peg.993

108. Phospholipase A2 (phosphatidate, n-C18:1) (periplasm), EC 3.1.1.4
   H2O + 1,2-dioctadec-11-enoyl-sn-glycerol 3-phosphate <=> H+ + octadecenoate + 1-octadec-11-enoyl-sn-glycerol 3-phosphate  (cytosol)
   Genes: peg.993

109. Phospholipase A2 (phosphatidylglycerol, n-C18:1) (periplasm), EC 3.1.1.4
   H2O + Phosphatidylglycerol dioctadec-11-enoyl <=> H+ + octadecenoate + 1-Acyl-sn-glycero-3-phosphoglycerol octadec-11-enoyl  (cytosol)
   Genes: peg.993

110. Phospholipase A1 (phosphatidylglycerol, n-C18:1) (periplasm), EC 3.1.1.32
   H2O + Phosphatidylglycerol dioctadec-11-enoyl <=> H+ + octadecenoate + 2-Acyl-sn-glycero-3-phosphoglycerol octadec-11-enoyl  (cytosol)
   Genes: peg.993

111. Phospholipase A1 (phosphatidylethanolamine, n-C18:1) (periplasm), EC 3.1.1.32
   H2O + phosphatidylethanolamine dioctadec-11-enoyl <=> H+ + octadecenoate + 2-Acyl-sn-glycero-3-phosphoethanolamine octadec-11-enoyl  (cytosol)
   Genes: peg.993

112. Phospholipase A1 (phosphatidate, n-C18:1) (periplasm), EC 3.1.1.32
   H2O + 1,2-dioctadec-11-enoyl-sn-glycerol 3-phosphate <=> H+ + octadecenoate + 2-octadec-11-enoyl-sn-glycerol 3-phosphate  (cytosol)
   Genes: peg.993

113. 1-octadec-7-enoyl-sn-glycerol 3-phosphate O-acyltransferase (n-C18:1), EC 2.3.1.51
   Octadecenoyl-ACP + 1-octadec-11-enoyl-sn-glycerol 3-phosphate => ACP + 1,2-dioctadec-11-enoyl-sn-glycerol 3-phosphate  (cytosol)
   Genes: peg.1664

114. CDP-diacylglycerol synthetase (n-C18:1), EC 2.7.7.41
   CTP + 1,2-dioctadec-11-enoyl-sn-glycerol 3-phosphate <=> PPi + CDP-1,2-dioctadec-11-enoylglycerol  (cytosol)
   Genes: peg.1005

115. Phosphatidylglycerol synthase (n-C18:1), EC 2.7.8.5
   Glycerol-3-phosphate + CDP-1,2-dioctadec-11-enoylglycerol <=> CMP + Phosphatidylglycerophosphate dioctadec-11-enoyl  (cytosol)
   Genes: peg.1329

116. phosphatidylglycerol phosphate phosphatase (n-C18:1), EC 3.1.3.27
   H2O + Phosphatidylglycerophosphate dioctadec-11-enoyl => Phosphate + H+ + Phosphatidylglycerol dioctadec-11-enoyl  (cytosol)
   Genes: peg.728

117. Phosphatidylserine syntase (n-C18:1), EC 2.7.8.8
   L-Serine + CDP-1,2-dioctadec-11-enoylglycerol => CMP + H+ + phosphatidylserine dioctadec-11-enoyl  (cytosol)
   Genes: peg.1279

118. Phosphatidylserine decarboxylase (n-C18:1), EC 4.1.1.65
   2 H+ + phosphatidylserine dioctadec-11-enoyl <=> CO2 + phosphatidylethanolamine dioctadec-11-enoyl  (cytosol)
   Genes: peg.504

119. diacylglycerol kinase (n-C18:1), EC 2.7.1.107
   ATP + 1,2-Diacyl-sn-glycerol dioctadec-11-enoyl <=> ADP + 1,2-dioctadec-11-enoyl-sn-glycerol 3-phosphate  (cytosol)
   Genes: peg.406

120. 1-octadecanoyl-sn-glycerol 3-phosphate O-acyltransferase (n-C18:0), EC 2.3.1.51
   Octadecanoyl-ACP + 1-octadecanoyl-sn-glycerol 3-phosphate => ACP + 1,2-dioctadecanoyl-sn-glycerol 3-phosphate  (cytosol)
   Genes: peg.1664

121. CDP-diacylglycerol synthetase (n-C18:0), EC 2.7.7.41
   CTP + 1,2-dioctadecanoyl-sn-glycerol 3-phosphate <=> PPi + CDP-1,2-dioctadecanoylglycerol  (cytosol)
   Genes: peg.1005

122. Phosphatidylglycerol synthase (n-C18:0), EC 2.7.8.5
   Glycerol-3-phosphate + CDP-1,2-dioctadecanoylglycerol <=> CMP + Phosphatidylglycerophosphate dioctadecanoyl  (cytosol)
   Genes: peg.1329

123. phosphatidylglycerol phosphate phosphatase (n-C18:0), EC 3.1.3.27
   H2O + Phosphatidylglycerophosphate dioctadecanoyl => Phosphate + H+ + Phosphatidylglycerol dioctadecanoyl  (cytosol)
   Genes: peg.728

124. Phosphatidylserine syntase (n-C18:0), EC 2.7.8.8
   L-Serine + CDP-1,2-dioctadecanoylglycerol => CMP + H+ + phosphatidylserine dioctadecanoyl  (cytosol)
   Genes: peg.1279

125. Phosphatidylserine decarboxylase (n-C18:0), EC 4.1.1.65
   2 H+ + phosphatidylserine dioctadecanoyl <=> CO2 + phosphatidylethanolamine dioctadecanoyl  (cytosol)
   Genes: peg.504

126. diacylglycerol kinase (n-C18:0), EC 2.7.1.107
   ATP + 1,2-Diacyl-sn-glycerol dioctadecanoyl <=> ADP + 1,2-dioctadecanoyl-sn-glycerol 3-phosphate  (cytosol)
   Genes: peg.406

127. stearoyl-glycerol-3-phosphate O-acyltransferase, EC 2.3.1.15
   Glycerol-3-phosphate + strcoa => CoA + 1-octadecanoyl-sn-glycerol 3-phosphate  (cytosol)
   Genes: peg.204 and peg.232

128. Phosphatidylglycerol synthase (n-C16:0), EC 2.7.8.5
   Glycerol-3-phosphate + CDP-1,2-dihexadecanoylglycerol <=> CMP + Phosphatidylglycerophosphate dihexadecanoyl  (cytosol)
   Genes: peg.1329

129. phosphatidylglycerol phosphate phosphatase (n-C16:0), EC 3.1.3.27
   H2O + Phosphatidylglycerophosphate dihexadecanoyl => Phosphate + H+ + Phosphatidylglycerol dihexadecanoyl  (cytosol)
   Genes: peg.728

130. CDP-diacylglycerol synthetase (n-C14:0), EC 2.7.7.41
   CTP + 1,2-ditetradecanoyl-sn-glycerol 3-phosphate <=> PPi + CDP-1,2-ditetradecanoylglycerol  (cytosol)
   Genes: peg.1005

131. Phosphatidylserine syntase (n-C14:0), EC 2.7.8.8
   L-Serine + CDP-1,2-ditetradecanoylglycerol => CMP + H+ + phosphatidylserine ditetradecanoyl  (cytosol)
   Genes: peg.1279

132. Phosphatidylserine decarboxylase (n-C14:0), EC 4.1.1.65
   2 H+ + phosphatidylserine ditetradecanoyl <=> CO2 + phosphatidylethanolamine ditetradecanoyl  (cytosol)
   Genes: peg.504

133. Phospholipase A2 (phosphatidylethanolamine, n-C14:0) (periplasm), EC 3.1.1.4
   H2O + phosphatidylethanolamine ditetradecanoyl <=> H+ + Myristic acid + 1-Acyl-sn-glycero-3-phosphoethanolamine tetradecanoyl  (cytosol)
   Genes: peg.993

134. Phospholipase A1 (phosphatidate, n-C14:0) (periplasm), EC 3.1.1.32
   H2O + 1,2-ditetradecanoyl-sn-glycerol 3-phosphate <=> H+ + Myristic acid + 2-tetradecanoyl-sn-glycerol 3-phosphate  (cytosol)
   Genes: peg.993

135. Phospholipase A2 (phosphatidylglycerol, n-C14:0) (periplasm), EC 3.1.1.4
   H2O + Phosphatidylglycerol ditetradecanoyl <=> H+ + Myristic acid + 1-Acyl-sn-glycero-3-phosphoglycerol tetradecanoyl  (cytosol)
   Genes: peg.993

136. Phospholipase A1 (phosphatidylethanolamine, n-C14:0) (periplasm), EC 3.1.1.32
   H2O + phosphatidylethanolamine ditetradecanoyl <=> H+ + Myristic acid + 2-Acyl-sn-glycero-3-phosphoethanolamine tetradecanoyl  (cytosol)
   Genes: peg.993

137. Phospholipase A1 (phosphatidylglycerol, n-C14:0) (periplasm), EC 3.1.1.32
   H2O + Phosphatidylglycerol ditetradecanoyl <=> H+ + Myristic acid + 2-Acyl-sn-glycero-3-phosphoglycerol tetradecanoyl  (cytosol)
   Genes: peg.993

138. Phospholipase A2 (phosphatidate, n-C14:0) (periplasm), EC 3.1.1.4
   H2O + 1,2-ditetradecanoyl-sn-glycerol 3-phosphate <=> H+ + Myristic acid + 1-tetradecanoyl-sn-glycerol 3-phosphate  (cytosol)
   Genes: peg.993

139. myristoyl-1-acylglycerol-3-phosphate O-acyltransferase, EC 2.3.1.51
   Myristoyl-CoA + 1-tetradecanoyl-sn-glycerol 3-phosphate => CoA + 1,2-ditetradecanoyl-sn-glycerol 3-phosphate  (cytosol)
   Genes: peg.1664

140. diacylglycerol kinase (n-C14:0), EC 2.7.1.107
   ATP + 1,2-Diacyl-sn-glycerol ditetradecanoyl <=> ADP + 1,2-ditetradecanoyl-sn-glycerol 3-phosphate  (cytosol)
   Genes: peg.406

141. Phosphatidylglycerol synthase (n-C14:0), EC 2.7.8.5
   Glycerol-3-phosphate + CDP-1,2-ditetradecanoylglycerol <=> CMP + Phosphatidylglycerophosphate ditetradecanoyl  (cytosol)
   Genes: peg.1329

142. phosphatidylglycerol phosphate phosphatase (n-C14:0), EC 3.1.3.27
   H2O + Phosphatidylglycerophosphate ditetradecanoyl => Phosphate + H+ + Phosphatidylglycerol ditetradecanoyl  (cytosol)
   Genes: peg.728

143. 5-methyl-3-oxo-hexanoyl-ACP:NADP+ oxidoreductase, EC 1.1.1.0
   NADPH + H+ + 5-methyl-3-oxo-hexanoyl-ACP <=> NADP + 5-methyl-3-hydroxy-hexanoyl-ACP  (cytosol)
   Genes: (peg.1744) or (peg.542)